Glyoxylate and dicarboxylate metabolism in Escherichia coli K-12
Subsystem of Escherichia coli K12 SEED model (ModelSEED/ProjectNotebooks), a genome-scale metabolic model of Escherichia coli K-12. It holds 12 reactions and 18 genes.
The model file names no subsystems; reactions are grouped by the subsystem or pathway that their identifiers have in BiGG, VMH, KEGG or MetaCyc, so a group may be only a fragment of its pathway.

1. hydrogen-peroxide:hydrogen-peroxide oxidoreductase (rxn00006), EC 1.11.1.6
   2 H2O2 => 2 H2O + O2  (cytosol)
   Genes: (peg.1715) or (peg.3861)

2. 10-Formyltetrahydrofolate amidohydrolase (rxn00691), EC 3.5.1.10
   H2O + 10-Formyltetrahydrofolate => Formate + H+ + Tetrahydrofolate  (cytosol)
   Genes: peg.1219

3. glycine synthase (rxn00908), EC 2.1.2.10
   NAD + Glycine + Tetrahydrofolate => NADH + CO2 + NH3 + 5-10-Methylenetetrahydrofolate  (cytosol)
   Genes: peg.2856 and peg.2855 and peg.2857 and peg.116

4. glycolaldehyde:NAD+ oxidoreductase (rxn00979), EC 1.2.1.21
   H2O + NAD + Glycolaldehyde => NADH + 2 H+ + Glycolate  (cytosol)
   Genes: peg.1403

5. Hydroxypyruvate ketol-isomerase (rxn01015), EC 5.3.1.22
   Hydroxypyruvate <=> Tartronate semialdehyde  (cytosol)
   Genes: peg.504

6. (R)-Glycerate:NAD+ oxidoreductase (rxn01280), EC 1.1.1.60
   NAD + Glycerate <=> NADH + H+ + Tartronate semialdehyde  (cytosol)
   Genes: (peg.505) or (peg.3070)

7. Isocitrate glyoxylate-lyase (rxn00336), EC 4.1.3.1
   Isocitrate => Succinate + Glyoxalate  (cytosol)
   Genes: peg.3924

8. Glyoxylate carboxy-lyase (dimerizing) (rxn00010), EC 4.1.1.47
   2 Glyoxalate + H+ => CO2 + Tartronate semialdehyde  (cytosol)
   Genes: peg.503

9. Glycolate:NAD+ oxidoreductase (rxn00512), EC 1.1.1.26
   NADH + Glyoxalate + H+ => NAD + Glycolate  (cytosol)
   Genes: (peg.3485) or (peg.1018)

10. Glycolate:NADP+ oxidoreductase (rxn00324), EC 1.1.1.79
   NADPH + Glyoxalate + H+ => NADP + Glycolate  (cytosol)
   Genes: (peg.1018) or (peg.3485)

11. 2-Phosphoglycolate phosphohydrolase (rxn00980), EC 3.1.3.18
   H2O + 2-Phosphoglycolate => Phosphate + H+ + Glycolate  (cytosol)
   Genes: peg.3320

12. (R,R)-Tartrate hydro-lyase (rxn00245), EC 4.2.1.32
   Tartrate => H2O + Oxaloacetate  (cytosol)
   Genes: peg.3009 and peg.3010

Genes: peg.1715, peg.3861, peg.1219, peg.1403, peg.503, peg.2856, peg.2855, peg.2857, peg.116, peg.3485, peg.1018, peg.504, peg.3924, peg.3320, peg.3009, peg.3010, peg.505, peg.3070